AGORA2 Salmonella enterica subsp enterica serovar Enteritidis str 648903 1 6: Reactions with no subsystem
Organism: Salmonella enterica subsp enterica serovar Enteritidis str 648903 1 6
34 reactions and 23 genes.

reaction | equation | compartment | EC | gene rule | PMID
ATP synthase (four protons for one ATP), periplasmatic | ADP [cytosol] + 4 proton [periplasm] + hydrogenphosphate [cytosol] -> ATP [cytosol] + Water [cytosol] + 3 proton [cytosol] | several | - | - | -
cytochrome oxidase bd (ubiquinol-8: 2 protons), periplasmatic | 2 proton [cytosol] + 0.5 O2 [cytosol] + Ubiquinol-8 [cytosol] -> Water [cytosol] + 2 proton [periplasm] + Ubiquinone-8 [cytosol] | several | - | - | -
formate dehydrogenase (quinone-8: 2 protons), periplasmatic | Formate [cytosol] + 3 proton [cytosol] + Ubiquinone-8 [cytosol] -> Carbon dioxide [cytosol] + 2 proton [periplasm] + Ubiquinol-8 [cytosol] | several | - | - | -
Fe2 NAD oxidoreductase | 2 Fe2+ + proton + Nicotinamide adenine dinucleotide <-> 2 Fe3+ + Nicotinamide adenine dinucleotide - reduced | cytosol | - | SEEE0316_RS40395 | -
bio1 | 0.0079397 10-Formyltetrahydrofolate + 0.0079397 2-Demethylmenaquinone 8 + 0.0079397 5-Methyltetrahydrofolate + 0.0079397 acyl carrier protein + 0.0018061 Peptidoglycan polymer (n subunits) + 0.0079397 Adenosylcobalamin + 0.26756 L-alanine + 0.0079397 S-Adenosyl-L-methionine + 0.1934 L-arginine + 0.14833 L-asparagine + 0.14833 L-aspartate + 41.2914 ATP + 0.0079397 calcium(2+) + 0.0079397 Chloride + 0.0085871 cardiolipin (tetraoctadecanoyl, n-C18:0) + 0.0085871 cardiolipin (14-methyl-hexadecanoyl, anteiso-C17) + 0.0085871 cardiolipin (15-methyl-hexadecanoyl, iso-C17) + 0.0079397 Coenzyme A + 0.0079397 Co2+ + 0.025039 core oligosaccharide lipid A + 0.026124 CTP + 0.0079397 Cu2+ + 0.056954 L-cysteine + 0.012899 dATP + 0.013974 dCTP + 0.013974 dGTP + DNA replication + 0.02504 dTDP-L-rhamnose + 0.012899 dTTP + 0.0079397 Flavin adenine dinucleotide oxidized + 0.0079397 Fe2+ + 0.0079397 Fe3+ + 0.261 L-glutamine + 0.261 L-glutamate + 0.40933 Glycine + 0.0079397 Reduced glutathione + 0.042403 GTP + 41.257 proton + 0.081948 L-histidine + 0.27043 L-isoleucine + 0.0079397 potassium + 0.02504 KDO(2)-lipid IV(A) with laurate + 0.34746 L-leucine + 0.3237 L-lysine + 0.1135 L-methionine + 0.0079397 magnesium + 0.0079397 Mn2+ + 0.0079397 Menaquinone 8 + 0.0079397 Nicotinamide adenine dinucleotide + 0.0079397 Nicotinamide adenine dinucleotide phosphate + 0.0085871 phosphatidylethanolamine (dioctadecanoyl, n-C18:0) + 0.0085871 Phosphatidylethanolamine (14-methyl-hexadecanoyl, anteiso-C17) + 0.0085871 Phosphatidylethanolamine (15-methyl-hexadecanoyl, iso-C17) + 0.0085871 Phosphatidylglycerol (dioctadecanoyl, n-C18:0) + 0.0085871 Phosphatidylglycerol (14-methyl-hexadecanoyl, anteiso-C17) + 0.0085871 Phosphatidylglycerol (15-methyl-hexadecanoyl, iso-C17) + 0.17619 L-phenylalanine + 0.0079397 Protoheme + 0.16103 L-proline + Protein biosynthesis + 0.0079397 Putrescine + 0.0079397 Pyridoxal 5-phosphate + 0.0079397 Ubiquinone-8 + 0.0079397 Riboflavin + RNA transcription + 0.21675 L-serine + 0.0079397 Siroheme + 0.0079397 sulfate + 0.0079397 Spermidine + 0.0079397 5,6,7,8-Tetrahydrofolate + 0.0079397 Thiamine diphosphate + 0.18684 L-threonine + 0.054496 L-tryptophan + 0.11104 L-tyrosine + 0.0018061 Undecaprenyl diphosphate + 0.028225 UTP + 0.30772 L-valine + 0.0079397 Zinc -> 0.0072242 Peptidoglycan polymer (n-1 subunits) + 41.257 ADP + 0.0079397 apoprotein + Produced biomass + 0.0079397 Cobinamide + 0.0079397 5,6-Dimethylbenzimidazole + 45.354 Water + 41.2491 hydrogenphosphate + 0.18489 Diphosphate | cytosol | - | - | -
flavin reductase (NAD) | proton + Nicotinamide adenine dinucleotide - reduced + Riboflavin -> Nicotinamide adenine dinucleotide + Reduced riboflavin | cytosol | 1.5.1.36, 1.5.1.41 | SEEE0316_RS45700 | -
frdo | Reduced ferredoxin + Nicotinamide adenine dinucleotide phosphate -> Oxidized ferredoxin + proton + Nicotinamide adenine dinucleotide phosphate - reduced | cytosol | 1.18.1.2 | WP_000796303.1 or SEEE0316_RS28015 | -
hydrogenase (ubiquinone-8: 2 protons), periplasmatic | Hydrogen [cytosol] + 2 proton [cytosol] + Ubiquinone-8 [cytosol] -> 2 proton [periplasm] + Ubiquinol-8 [cytosol] | several | - | - | -
NADH dehydrogenase (ubiquinone-8 ) | proton + Nicotinamide adenine dinucleotide - reduced + Ubiquinone-8 -> Nicotinamide adenine dinucleotide + Ubiquinol-8 | cytosol | 1.6.5.3 | WP_001721359.1 or SEEE0316_RS42895 | -
NADH dehydrogenase (ubiquinone-8 & 3.5 protons), periplasmatic | 4.5 proton [cytosol] + Nicotinamide adenine dinucleotide - reduced [cytosol] + Ubiquinone-8 [cytosol] -> 3.5 proton [periplasm] + Nicotinamide adenine dinucleotide [cytosol] + Ubiquinol-8 [cytosol] | several | - | - | -
Nitrate reductase (Ubiquinol-8), periplasmatic | 2 proton [cytosol] + Nitrate [cytosol] + Ubiquinol-8 [cytosol] -> Water [cytosol] + 2 proton [periplasm] + Nitrite [cytosol] + Ubiquinone-8 [cytosol] | several | - | - | -
nitrite Reductase (NADH) | 5 proton + 3 Nicotinamide adenine dinucleotide - reduced + Nitrite -> 2 Water + 3 Nicotinamide adenine dinucleotide + Ammonium | cytosol | 1.7.1.15 | 984226.3.3526_51.peg | -
Nitrite reductase (NADP) | 5 proton + 3 Nicotinamide adenine dinucleotide phosphate - reduced + Nitrite -> 2 Water + 3 Nicotinamide adenine dinucleotide phosphate + Ammonium | cytosol | 1.7.1.4 | 984226.3.3526_51.peg | -
Cytochrome c nitrite reductase | 6 Ferricytochrome c + 2 Water + Ammonium <-> 6 Ferrocytochrome C + 8 proton + Nitrite | cytosol | 1.7.2.2 | SEEE0316_RS29565 | -
Respiratory nitrate reductase, periplasmic (Ubiquinol), periplasmatic | Nitrate [periplasm] + Ubiquinol-8 [cytosol] -> Water [periplasm] + Nitrite [periplasm] + Ubiquinone-8 [cytosol] | several | - | - | -
Ammonia-forming cytochrome c nitrite reductase, periplasmic (Menaquinol), periplasmatic | 2 proton [periplasm] + 3 Menaquinol 8 [cytosol] + Nitrite [periplasm] -> 2 Water [periplasm] + 3 Menaquinone 8 [cytosol] + Ammonium [periplasm] | several | - | - | -
Hydrogenase (menaquinone8: 2 protons), periplasmatic | Hydrogen [cytosol] + 2 proton [cytosol] + Menaquinone 8 [cytosol] -> 2 proton [periplasm] + Menaquinol 8 [cytosol] | several | - | - | -
Cytochrome oxidase, proton pump (Menaquinol), periplasmatic | 4 proton [cytosol] + Menaquinol 8 [cytosol] + 0.5 O2 [cytosol] -> Water [cytosol] + 4 proton [periplasm] + Menaquinone 8 [cytosol] | several | - | - | -
NADH dehydrogenase (menaquinone-8 & 0 protons) | proton + Menaquinone 8 + Nicotinamide adenine dinucleotide - reduced -> Menaquinol 8 + Nicotinamide adenine dinucleotide | cytosol | 1.6.5.3 | SEEE0316_RS42895 or WP_001721359.1 | -
cytochrome oxidase bd (menaquinol-8: 2 protons), periplasmatic | 2 proton [cytosol] + Menaquinol 8 [cytosol] + 0.5 O2 [cytosol] -> Water [cytosol] + 2 proton [periplasm] + Menaquinone 8 [cytosol] | several | - | - | -
Dimethyl sulfoxide reductase (Menaquinol 8) | Dimethyl sulfoxide + Menaquinol 8 -> Dimethyl sulfide + Water + Menaquinone 8 | cytosol | 1.8.5.3 | (SEEE0316_RS26385 or SEEE0316_RS26035 or SEEE0316_RS29725) and (SEEE0316_RS29715 or SEEE0316_RS26395 or SEEE0316_RS26025) and (SEEE0316_RS29720 or SEEE0316_RS26030) | -
Dimethyl sulfoxide reductase (Menaquinol), periplasmatic | Dimethyl sulfoxide [periplasm] + Menaquinol 8 [cytosol] -> Dimethyl sulfide [periplasm] + Water [periplasm] + Menaquinone 8 [cytosol] | several | - | - | -
Nitrate reductase (Menaquinol-8), periplasmatic | 2 proton [cytosol] + Menaquinol 8 [cytosol] + Nitrate [cytosol] -> Water [cytosol] + 2 proton [periplasm] + Menaquinone 8 [cytosol] + Nitrite [cytosol] | several | - | - | -
Respiratory nitrate reductase, periplasmic (Menaquinol), periplasmatic | Menaquinol 8 [cytosol] + Nitrate [periplasm] -> Water [periplasm] + Menaquinone 8 [cytosol] + Nitrite [periplasm] | several | - | - | -
Ammonia-forming cytochrome c nitrite reductase, periplasmic (Ubiquinol), periplasmatic | 2 proton [periplasm] + Nitrite [periplasm] + 3 Ubiquinol-8 [cytosol] -> 2 Water [periplasm] + Ammonium [periplasm] + 3 Ubiquinone-8 [cytosol] | several | - | - | -
Trimethylamine N-oxide reductase (menaquinol 8) | proton + Menaquinol 8 + Trimethylamine N-oxide -> Water + Menaquinone 8 + trimethylamine | cytosol | 1.6.6.9 | (SEEE0316_RS29720 or SEEE0316_RS26030) and (SEEE0316_RS26025 or SEEE0316_RS26395 or SEEE0316_RS29715) and (SEEE0316_RS26035 or SEEE0316_RS29725 or SEEE0316_RS26385) | -
Trimethylamine N-oxide reductase menaquinol 8 (extracellular) irreversible, periplasmatic | proton [periplasm] + Menaquinol 8 [cytosol] + Trimethylamine N-oxide [periplasm] -> Water [periplasm] + Menaquinone 8 [cytosol] + trimethylamine [periplasm] | several | - | - | -
Trimethylamine N-oxide reductase demethylmenaquinol 8 (extracellular), periplasmatic | 2-Demethylmenaquinol 8 [cytosol] + proton [periplasm] + Trimethylamine N-oxide [periplasm] <-> 2-Demethylmenaquinone 8 [cytosol] + Water [periplasm] + trimethylamine [periplasm] | several | - | - | -
Hydrogenase (Demethylmenaquinone-8: 2 protons) | 2-Demethylmenaquinone 8 + Hydrogen -> 2-Demethylmenaquinol 8 | cytosol | 1.12.99.6 | (SEEE0316_RS27390 or SEEE0316_RS36180 or SEEE0316_RS24865) and (SEEE0316_RS36165 or SEEE0316_RS27395 or SEEE0316_RS24870) | -
Dimethyl sulfoxide reductase (Demethylmenaquinol 8) | 2-Demethylmenaquinol 8 + Dimethyl sulfoxide -> 2-Demethylmenaquinone 8 + Dimethyl sulfide + Water | cytosol | 1.8.5.3 | (SEEE0316_RS29720 or SEEE0316_RS26030) and (SEEE0316_RS26025 or SEEE0316_RS29715 or SEEE0316_RS26395) and (SEEE0316_RS29725 or SEEE0316_RS26035 or SEEE0316_RS26385) | -
NADH dehydrogenase (demethylmenaquinone-8 & 0 protons) | 2-Demethylmenaquinone 8 + proton + Nicotinamide adenine dinucleotide - reduced -> 2-Demethylmenaquinol 8 + Nicotinamide adenine dinucleotide | cytosol | 1.6.5.3 | WP_001721359.1 or SEEE0316_RS42895 | -
Dimethyl sulfoxide reductase (2-demethylmenaquinone), periplasmatic | 2-Demethylmenaquinol 8 [cytosol] + Dimethyl sulfoxide [periplasm] -> 2-Demethylmenaquinone 8 [cytosol] + Dimethyl sulfide [periplasm] + Water [periplasm] | several | - | - | -
Trimethylamine N-oxide reductase (demethylmenaquinol 8) | 2-Demethylmenaquinol 8 + proton + Trimethylamine N-oxide -> 2-Demethylmenaquinone 8 + Water + trimethylamine | cytosol | 1.6.6.9 | (SEEE0316_RS29720 or SEEE0316_RS26030) and (SEEE0316_RS26025 or SEEE0316_RS26395 or SEEE0316_RS29715) and (SEEE0316_RS26385 or SEEE0316_RS29725 or SEEE0316_RS26035) | -
sn-glycerol 3-phosphate:quinone oxidoreductase | Glycerol 3-phosphate + Chinone <-> Dihydroxyacetone phosphate + Hydroquinone | cytosol | - | WP_000448179.1 | -